Amino sugar and nucleotide sugar metabolism in Limosilactobacillus mucosae
Subsystem of Lactobacillus mucosae strain KHPC15 (Tjmoutinho/Lactobacillus), a genome-scale metabolic model of Limosilactobacillus mucosae. It holds 11 reactions and 10 genes.
The model file names no subsystems; reactions are grouped by the subsystem or pathway that their identifiers have in BiGG, VMH, KEGG or MetaCyc, so a group may be only a fragment of its pathway.

- CDPparatose <=> CDPtyvelose in the cytosol. CDP-3,6-dideoxy-D-glucose 2-epimerase (EC 5.1.3.10), encoded by 97478_._22_._peg_._476.
- N-Acetyl-D-glucosamine 6-phosphate <=> N-Acetyl-D-glucosamine1-phosphate in the cytosol. N-Acetyl-D-glucosamine 1-phosphate 1,6-phosphomutase (EC 5.4.2.3), encoded by 97478_._22_._peg_._156.
- UTP + N-Acetyl-D-glucosamine1-phosphate <=> PPi + UDP-N-acetylglucosamine in the cytosol. UTP:N-acetyl-alpha-D-glucosamine-1-phosphate uridylyltransferase (EC 2.7.7.23), encoded by (97478_._22_._peg_._710 and 97478_._22_._peg_._710) or 97478_._22_._peg_._746.
- H2O + UDP-N-acetylglucosamine => UDP + N-Acetyl-D-mannosamine in the cytosol. UDP-N-acetyl-D-glucosamine 2-epimerase (EC 3.2.1.183, 5.1.3.14), encoded by 97478_._22_._peg_._476.
- UDP-N-acetylglucosamine <=> UDP-N-acetyl-D-galactosamine in the cytosol. UDP-N-acetyl-D-glucosamine 4-epimerase (EC 5.1.3.2, 5.1.3.7), encoded by 97478_._22_._peg_._329.
- UDP-N-acetylglucosamine <=> UDP-N-acetyl-D-mannosamine in the cytosol. UDP-N-acetyl-D-glucosamine 2-epimerase (EC 5.1.3.14), encoded by 97478_._22_._peg_._476.
- UDP-N-acetylglucosamine + Phosphoenolpyruvate <=> Phosphate + UDP-N-acetylglucosamine enolpyruvate in the cytosol. Phosphoenolpyruvate:UDP-N-acetyl-D-glucosamine 1-carboxyvinyl-transferase (EC 2.5.1.7), encoded by 97478_._22_._peg_._1869 or 97478_._22_._peg_._721.
- NADP + UDP-MurNAc <=> NADPH + H+ + UDP-N-acetylglucosamine enolpyruvate in the cytosol. UDP-N-acetylmuramate:NADP+ oxidoreductase (EC 1.1.1.158, 1.3.1.98), encoded by 97478_._22_._peg_._414.
- Acetyl-CoA + D-Glucosamine1-phosphate => CoA + H+ + N-Acetyl-D-glucosamine1-phosphate in the cytosol. Acetyl-CoA:D-glucosamine-1-phosphate N-acetyltransferase (EC 2.3.1.157), encoded by 97478_._22_._peg_._710 and 97478_._22_._peg_._710.
- ATP + D-Galacturonate <=> ADP + H+ + D-Galacturonate 1-phosphate in the cytosol. ATP:D-galacturonate 1-phosphotransferase (EC 2.7.1.44), encoded by 97478_._22_._peg_._114.
- D-Glucosamine1-phosphate <=> D-Glucosamine phosphate in the cytosol. D-Glucosamine 1-phosphate 1,6-phosphomutase (EC 5.4.2.10), encoded by 97478_._22_._peg_._418.